Cardiolipin Biosynthesis CL(8:0/i-17:0/i-22:0/a-25:0) (SMP0571780)

Organism: Bos taurus
Category: Metabolite Pathway / Metabolic
Propagated by homology from SMP0451501

Description:
Cardiolipin (CL) is an important component of the inner mitochondrial membrane where it constitutes about 20% of the total lipid composition. It is essential for the optimal function of numerous enzymes that are involved in mitochondrial energy metabolism (Wikipedia). Cardiolipin biosynthesis occurs mainly in the mitochondria, but there also exists an alternative synthesis route for CDP-diacylglycerol that takes place in the endoplasmic reticulum. This second route may supplement this pathway. All membrane-localized enzymes are coloured dark green in the image. First, dihydroxyacetone phosphate (or glycerone phosphate) from glycolysis is used by the cytosolic enzyme glycerol-3-phosphate dehydrogenase [NAD(+)] to synthesize sn-glycerol 3-phosphate. Second, the mitochondrial outer membrane enzyme glycerol-3-phosphate acyltransferase esterifies an acyl-group to the sn-1 position of sn-glycerol 3-phosphate to form 1-acyl-sn-glycerol 3-phosphate (lysophosphatidic acid or LPA). Third, the enzyme 1-acyl-sn-glycerol-3-phosphate acyltransferase converts LPA into phosphatidic acid (PA or 1,2-diacyl-sn-glycerol 3-phosphate) by esterifying an acyl-group to the sn-2 position of the glycerol backbone. PA is then transferred to the inner mitochondrial membrane to continue cardiolipin synthesis. Fourth, magnesium-dependent phosphatidate cytidylyltransferase catalyzes the conversion of PA into CDP-diacylglycerol. Fifth, CDP-diacylglycerol--glycerol-3-phosphate 3-phosphatidyltransferase synthesizes phosphatidylglycerophosphate (PGP). Sixth, phosphatidylglycerophosphatase and protein-tyrosine phosphatase dephosphorylates PGP to form phosphatidylglycerol (PG). Last, cardiolipin synthase catalyzes the synthesis of cardiolipin by transferring a phosphatidyl group from a second CDP-diacylglycerol to PG. It requires a divalent metal cation cofactor.

Reactions among these elements:
1. Dihydroxyacetone phosphate + NADH => Glycerol 3-phosphate + NAD; catalyst: Glycerol-3-phosphate dehydrogenase [NAD(+)], cytoplasmic (GPD1)
2. Octanoyl-CoA + Glycerol 3-phosphate => Coenzyme A + LysoPA(8:0/0:0); catalyst: Glycerol-3-phosphate acyltransferase (GNPAT)
3. LysoPA(8:0/0:0) + Isoheptadecanoyl-CoA => Coenzyme A + PA(8:0/i-17:0); catalyst: 1-Acyl-sn-glycerol-3-phosphate acyltransferase epsilon

Proteins:
Glycerol-3-phosphate dehydrogenase [NAD(+)], cytoplasmic (GPD1, Q5EA88); Glycerol-3-phosphate dehydrogenase [NAD(+)], cytoplasmic (GPD1, Q2HJE6); Phosphatidate cytidylyltransferase 2 (CDS2, A0JNC1); CDP-diacylglycerol--glycerol-3-phosphate 3-phosphatidyltransferase, mitochondrial (PGS1, Q2KJ28); Glycerol-3-phosphate acyltransferase; 1-Acyl-sn-glycerol-3-phosphate acyltransferase epsilon; Phosphatidylglycerophosphatase and protein-tyrosine phosphatase 1; Cardiolipin synthase

Genes in the diagram:
GPAM, AGPAT4, PTPMT1, CRLS1

Metabolites:
CDP-DG(i-22:0/a-25:0); Coenzyme A; Cytidine monophosphate; Cytidine triphosphate; Dihydroxyacetone phosphate; Glycerol 3-phosphate; Hydrogen Ion; Isoheptadecanoyl-CoA; LysoPA(8:0/0:0); NAD; NADH; Octanoyl-CoA; PA(8:0/i-17:0); PG(16:0/16:0); Phosphate; Pyrophosphate; Water

References:
PMID 16305752, PMID 16276094, PMID 19393038